Fatty acid synthesis in Staphylococcus aureus subsp aureus N315
Subsystem of AGORA2 Staphylococcus aureus subsp aureus N315, a genome-scale metabolic model of Staphylococcus aureus subsp aureus N315, version 2.01. It holds 124 reactions and 11 genes.

- 2-methylpropionyl-ACP,isobutyryl-ACP + proton + Malonyl-[acyl-carrier protein] => 4-methyl-3-oxo-pentanoyl-ACP + acyl carrier protein + Carbon dioxide in the cytosol. 2-methylpropionyl-ACPmalonyl-[acyl-carrier-protein] C-acyltransferase (decarboxylating) (EC 2.3.1.41), encoded by SA_RS04785 and SA_RS04780. MetaNetX MNXR47568.
- 4-methyl-3-oxo-pentanoyl-ACP + proton + Nicotinamide adenine dinucleotide phosphate - reduced <=> 4-methyl-3-hydroxy-pentanoyl-ACP + Nicotinamide adenine dinucleotide phosphate in the cytosol. 4-methyl-3-oxo-pentanoyl-ACPNADP+ oxidoreductase (EC 1.1.1.100), encoded by SA_RS06085. MetaNetX MNXR27684.
- 3-methylbutanoyl-ACP,isovaleryl-ACP + proton + Malonyl-[acyl-carrier protein] => 5-methyl-3-oxo-hexanoyl-ACP + acyl carrier protein + Carbon dioxide in the cytosol. 3-methylbutanoyl-ACPmalonyl-[acyl-carrier-protein] C-acyltransferase (decarboxylating) (EC 2.3.1.41), encoded by SA_RS04780 and SA_RS04785. MetaNetX MNXR47561.
- 5-methyl-3-oxo-hexanoyl-ACP + proton + Nicotinamide adenine dinucleotide phosphate - reduced <=> 5-methyl-3-hydroxy-hexanoyl-ACP + Nicotinamide adenine dinucleotide phosphate in the cytosol. 5-methyl-3-oxo-hexanoyl-ACPNADP+ oxidoreductase (EC 1.1.1.100), encoded by SA_RS06085. MetaNetX MNXR27659.
- 5-methyl-3-hydroxy-hexanoyl-ACP => 5-methyl-trans-hex-2-enoyl-ACP + Water in the cytosol. 5-methyl-3-hydroxy-hexanoyl-ACP hydro-lyase (EC 4.2.1.59), no gene assigned. MetaNetX MNXR27660.
- 5-methyl-trans-hex-2-enoyl-ACP + proton + Nicotinamide adenine dinucleotide - reduced => 5-methyl-hexanoyl-ACP + Nicotinamide adenine dinucleotide in the cytosol. 5-methyl-trans-hex-2-enoyl-ACPNAD+ oxidoreductase (A-specific) (EC 1.3.1.9), encoded by SA_RS04915. MetaNetX MNXR27713.
- 5-methyl-hexanoyl-ACP + proton + Malonyl-[acyl-carrier protein] => 7-methyl-3-oxo-octanoyl-ACP + acyl carrier protein + Carbon dioxide in the cytosol. 5-methyl-hexanoyl-ACPmalonyl-[acyl-carrier-protein] C-acyltransferase (decarboxylating) (EC 2.3.1.41), encoded by SA_RS04785 and SA_RS04780. MetaNetX MNXR47562.
- 7-methyl-3-oxo-octanoyl-ACP + proton + Nicotinamide adenine dinucleotide phosphate - reduced <=> 7-methyl-3-hydroxy-octanoyl-ACP + Nicotinamide adenine dinucleotide phosphate in the cytosol. 7-methyl-3-oxo-octanoyl-ACPNADP+ oxidoreductase (EC 1.1.1.100), encoded by SA_RS06085. MetaNetX MNXR27663.
- 7-methyl-3-hydroxy-octanoyl-ACP => 7-methyl-trans-oct-2-enoyl-ACP + Water in the cytosol. 7-methyl-3-hydroxy-octanoyl-ACP hydro-lyase (EC 4.2.1.59), no gene assigned. MetaNetX MNXR27664.
- 7-methyl-trans-oct-2-enoyl-ACP + proton + Nicotinamide adenine dinucleotide - reduced => 7-methyl-octanoyl-ACP + Nicotinamide adenine dinucleotide in the cytosol. 7-methyl-trans-oct-2-enoyl-ACPNAD+ oxidoreductase (A-specific) (EC 1.3.1.9), encoded by SA_RS04915. MetaNetX MNXR27714.
- 7-methyl-octanoyl-ACP + proton + Malonyl-[acyl-carrier protein] => 9-methyl-3-oxo-decanoyl-ACP + acyl carrier protein + Carbon dioxide in the cytosol. 7-methyl-octanoyl-ACPmalonyl-[acyl-carrier-protein] C-acyltransferase (decarboxylating) (EC 2.3.1.41), encoded by SA_RS04780 and SA_RS04785. MetaNetX MNXR47563.
- 9-methyl-3-oxo-decanoyl-ACP + proton + Nicotinamide adenine dinucleotide phosphate - reduced <=> 9-methyl-3-hydroxy-decanoyl-ACP + Nicotinamide adenine dinucleotide phosphate in the cytosol. 9-methyl-3-oxo-decanoyl-ACPNADP+ oxidoreductase (EC 1.1.1.100), encoded by SA_RS06085. MetaNetX MNXR27667.
- 9-methyl-3-hydroxy-decanoyl-ACP => 9-methyl-trans-dec-2-enoyl-ACP + Water in the cytosol. 9-methyl-3-hydroxy-decanoyl-ACP hydro-lyase (EC 4.2.1.59), no gene assigned. MetaNetX MNXR27668.
- 9-methyl-trans-dec-2-enoyl-ACP + proton + Nicotinamide adenine dinucleotide - reduced => 9-methyl-decanoyl-ACP + Nicotinamide adenine dinucleotide in the cytosol. 9-methyl-trans-dec-2-enoyl-ACPNAD+ oxidoreductase (A-specific) (EC 1.3.1.9), encoded by SA_RS04915. MetaNetX MNXR27715.
- 9-methyl-decanoyl-ACP + proton + Malonyl-[acyl-carrier protein] => 11-methyl-3-oxo-dodecanoyl-ACP + acyl carrier protein + Carbon dioxide in the cytosol. 9-methyl-decanoyl-ACPmalonyl-[acyl-carrier-protein] C-acyltransferase (decarboxylating) (EC 2.3.1.41), encoded by SA_RS04780 and SA_RS04785. MetaNetX MNXR47564.
- 11-methyl-3-oxo-dodecanoyl-ACP + proton + Nicotinamide adenine dinucleotide phosphate - reduced <=> 11-methyl-3-hydroxy-dodecanoyl-ACP + Nicotinamide adenine dinucleotide phosphate in the cytosol. 11-methyl-3-oxo-dodecanoyl-ACPNADP+ oxidoreductase (EC 1.1.1.100), encoded by SA_RS06085. MetaNetX MNXR27671.
- 11-methyl-3-hydroxy-dodecanoyl-ACP => 11-methyl-trans-dodec-2-enoyl-ACP + Water in the cytosol. 11-methyl-3-hydroxy-dodecanoyl-ACP hydro-lyase (EC 4.2.1.59), no gene assigned. MetaNetX MNXR27672.
- 11-methyl-trans-dodec-2-enoyl-ACP + proton + Nicotinamide adenine dinucleotide - reduced => 11-methyl-dodecanoyl-ACP + Nicotinamide adenine dinucleotide in the cytosol. 11-methyl-trans-dodec-2-enoyl-ACPNAD+ oxidoreductase (A-specific) (EC 1.3.1.9), encoded by SA_RS04915. MetaNetX MNXR27716.
- 11-methyl-dodecanoyl-ACP + proton + Malonyl-[acyl-carrier protein] => 13-methyl-3-oxo-tetra-decanoyl-ACP + acyl carrier protein + Carbon dioxide in the cytosol. 11-methyl-dodecanoyl-ACPmalonyl-[acyl-carrier-protein] C-acyltransferase (decarboxylating) (EC 2.3.1.41), encoded by SA_RS04785 and SA_RS04780. MetaNetX MNXR47565.
- 13-methyl-3-oxo-tetra-decanoyl-ACP + proton + Nicotinamide adenine dinucleotide phosphate - reduced <=> 13-methyl-3-hydroxy-tetra-decanoyl-ACP + Nicotinamide adenine dinucleotide phosphate in the cytosol. 13-methyl-3-oxo-tetra-decanoyl-ACPNADP+ oxidoreductase (EC 1.1.1.100), encoded by SA_RS06085. MetaNetX MNXR27675.
- 13-methyl-3-hydroxy-tetra-decanoyl-ACP => 13-methyl-trans-tetra-dec-2-enoyl-ACP + Water in the cytosol. 13-methyl-3-hydroxy-tetra-decanoyl-ACP hydro-lyase (EC 4.2.1.59), no gene assigned. MetaNetX MNXR27676.
- 13-methyl-trans-tetra-dec-2-enoyl-ACP + proton + Nicotinamide adenine dinucleotide - reduced => 13-methyl-tetra-decanoyl-ACP + Nicotinamide adenine dinucleotide in the cytosol. 13-methyl-trans-tetra-dec-2-enoyl-ACPNAD+ oxidoreductase (A-specific) (EC 1.3.1.9), encoded by SA_RS04915. MetaNetX MNXR27717.
- 13-methyl-tetra-decanoyl-ACP + proton + Malonyl-[acyl-carrier protein] => 15-methyl-3-oxo-hexa-decanoyl-ACP + acyl carrier protein + Carbon dioxide in the cytosol. 13-methyl-tetra-decanoyl-ACPmalonyl-[acyl-carrier-protein] C-acyltransferase (decarboxylating) (EC 2.3.1.41), encoded by SA_RS04780 and SA_RS04785. MetaNetX MNXR47566.
- 15-methyl-3-oxo-hexa-decanoyl-ACP + proton + Nicotinamide adenine dinucleotide phosphate - reduced <=> 15-methyl-3-hydroxy-hexa-decanoyl-ACP + Nicotinamide adenine dinucleotide phosphate in the cytosol. 15-methyl-3-oxo-hexa-decanoyl-ACPNADP+ oxidoreductase (EC 1.1.1.100), encoded by SA_RS06085. MetaNetX MNXR27679.
- 15-methyl-3-hydroxy-hexa-decanoyl-ACP => 15-methyl-trans-hexa-dec-2-enoyl-ACP + Water in the cytosol. 15-methyl-3-hydroxy-hexa-decanoyl-ACP hydro-lyase (EC 4.2.1.59), no gene assigned. MetaNetX MNXR27680.
- 15-methyl-trans-hexa-dec-2-enoyl-ACP + proton + Nicotinamide adenine dinucleotide - reduced => 15-methyl-hexa-decanoyl-ACP + Nicotinamide adenine dinucleotide in the cytosol. 15-methyl-trans-hexa-dec-2-enoyl-ACPNAD+ oxidoreductase (A-specific) (EC 1.3.1.9), encoded by SA_RS04915. MetaNetX MNXR27718.
- 2-methylbutanoyl-ACP,2-methylbutyryl-ACP + proton + Malonyl-[acyl-carrier protein] => 4-methyl-3-oxo-hexanoyl-ACP + acyl carrier protein + Carbon dioxide in the cytosol. 4-methyl-3-oxo-hexanoyl-ACPmalonyl-[acyl-carrier-protein] C-acyltransferase (decarboxylating) (EC 2.3.1.41), encoded by SA_RS04780 and SA_RS04785. MetaNetX MNXR47554.
- 4-methyl-3-oxo-hexanoyl-ACP + proton + Nicotinamide adenine dinucleotide phosphate - reduced <=> 4-methyl-3-hydroxy-hexanoyl-ACP + Nicotinamide adenine dinucleotide phosphate in the cytosol. 4-methyl-3-oxo-hexanoyl-ACPNADP+ oxidoreductase (EC 1.1.1.100), encoded by SA_RS06085. MetaNetX MNXR27634.
- 4-methyl-3-hydroxy-hexanoyl-ACP => 4-methyl-trans-hex-2-enoyl-ACP + Water in the cytosol. 4-methyl-3-hydroxy-hexanoyl-ACP hydro-lyase (EC 4.2.1.59), no gene assigned. MetaNetX MNXR27635.
- 4-methyl-trans-hex-2-enoyl-ACP + proton + Nicotinamide adenine dinucleotide - reduced => 4-methyl-hexanoyl-ACP + Nicotinamide adenine dinucleotide in the cytosol. 4-methyl-trans-hex-2-enoyl-ACPNAD+ oxidoreductase (A-specific) (EC 1.3.1.9), encoded by SA_RS04915. MetaNetX MNXR27707.
- 4-methyl-hexanoyl-ACP + proton + Malonyl-[acyl-carrier protein] => 6-methyl-3-oxo-octanoyl-ACP + acyl carrier protein + Carbon dioxide in the cytosol. 4-methyl-hexanoyl-ACPmalonyl-[acyl-carrier-protein] C-acyltransferase (decarboxylating) (EC 2.3.1.41), encoded by SA_RS04780 and SA_RS04785. MetaNetX MNXR47555.
- 6-methyl-3-oxo-octanoyl-ACP + proton + Nicotinamide adenine dinucleotide phosphate - reduced <=> 6-methyl-3-hydroxy-octanoyl-ACP + Nicotinamide adenine dinucleotide phosphate in the cytosol. 6-methyl-3-oxo-octanoyl-ACPNADP+ oxidoreductase (EC 1.1.1.100), encoded by SA_RS06085. MetaNetX MNXR27638.
- 6-methyl-3-hydroxy-octanoyl-ACP => 6-methyl-trans-oct-2-enoyl-ACP + Water in the cytosol. 6-methyl-3-hydroxy-octanoyl-ACP hydro-lyase (EC 4.2.1.59), no gene assigned. MetaNetX MNXR27639.
- 6-methyl-trans-oct-2-enoyl-ACP + proton + Nicotinamide adenine dinucleotide - reduced => 6-methyl-octanoyl-ACP + Nicotinamide adenine dinucleotide in the cytosol. 6-methyl-trans-oct-2-enoyl-ACPNAD+ oxidoreductase (A-specific) (EC 1.3.1.9), encoded by SA_RS04915. MetaNetX MNXR27708.
- 6-methyl-octanoyl-ACP + proton + Malonyl-[acyl-carrier protein] => 8-methyl-3-oxo-decanoyl-ACP + acyl carrier protein + Carbon dioxide in the cytosol. 6-methyl-octanoyl-ACPmalonyl-[acyl-carrier-protein] C-acyltransferase (decarboxylating) (EC 2.3.1.41), encoded by SA_RS04780 and SA_RS04785. MetaNetX MNXR47556.
- 8-methyl-3-oxo-decanoyl-ACP + proton + Nicotinamide adenine dinucleotide phosphate - reduced <=> 8-methyl-3-hydroxy-decanoyl-ACP + Nicotinamide adenine dinucleotide phosphate in the cytosol. 8-methyl-3-oxo-decanoyl-ACPNADP+ oxidoreductase (EC 1.1.1.100), encoded by SA_RS06085. MetaNetX MNXR27642.
- 8-methyl-3-hydroxy-decanoyl-ACP => 8-methyl-trans-dec-2-enoyl-ACP + Water in the cytosol. 8-methyl-3-hydroxy-decanoyl-ACP hydro-lyase (EC 4.2.1.59), no gene assigned. MetaNetX MNXR27643.
- 8-methyl-trans-dec-2-enoyl-ACP + proton + Nicotinamide adenine dinucleotide - reduced => 8-methyl-decanoyl-ACP + Nicotinamide adenine dinucleotide in the cytosol. 8-methyl-trans-dec-2-enoyl-ACPNAD+ oxidoreductase (A-specific) (EC 1.3.1.9), encoded by SA_RS04915. MetaNetX MNXR27709.
- 8-methyl-decanoyl-ACP + proton + Malonyl-[acyl-carrier protein] => 10-methyl-3-oxo-dodecanoyl-ACP + acyl carrier protein + Carbon dioxide in the cytosol. 8-methyl-decanoyl-ACPmalonyl-[acyl-carrier-protein] C-acyltransferase (decarboxylating) (EC 2.3.1.41), encoded by SA_RS04785 and SA_RS04780. MetaNetX MNXR47557.
- 10-methyl-3-oxo-dodecanoyl-ACP + proton + Nicotinamide adenine dinucleotide phosphate - reduced <=> 10-methyl-3-hydroxy-dodecanoyl-ACP + Nicotinamide adenine dinucleotide phosphate in the cytosol. 10-methyl-3-oxo-dodecanoyl-ACPNADP+ oxidoreductase (EC 1.1.1.100), encoded by SA_RS06085. MetaNetX MNXR27646.
- 10-methyl-3-hydroxy-dodecanoyl-ACP => 10-methyl-trans-dodec-2-enoyl-ACP + Water in the cytosol. 10-methyl-3-hydroxy-dodecanoyl-ACP hydro-lyase (EC 4.2.1.59), no gene assigned. MetaNetX MNXR27647.
- 10-methyl-trans-dodec-2-enoyl-ACP + proton + Nicotinamide adenine dinucleotide - reduced => 10-methyl-dodecanoyl-ACP + Nicotinamide adenine dinucleotide in the cytosol. 10-methyl-trans-dodec-2-enoyl-ACPNAD+ oxidoreductase (A-specific) (EC 1.3.1.9), encoded by SA_RS04915. MetaNetX MNXR27710.
- 10-methyl-dodecanoyl-ACP + proton + Malonyl-[acyl-carrier protein] => 12-methyl-3-oxo-tetra-decanoyl-ACP + acyl carrier protein + Carbon dioxide in the cytosol. 10-methyl-dodecanoyl-ACPmalonyl-[acyl-carrier-protein] C-acyltransferase (decarboxylating) (EC 2.3.1.41), encoded by SA_RS04780 and SA_RS04785. MetaNetX MNXR47558.
- 12-methyl-3-oxo-tetra-decanoyl-ACP + proton + Nicotinamide adenine dinucleotide phosphate - reduced <=> 12-methyl-3-hydroxy-tetra-decanoyl-ACP + Nicotinamide adenine dinucleotide phosphate in the cytosol. 12-methyl-3-oxo-tetra-decanoyl-ACPNADP+ oxidoreductase (EC 1.1.1.100), encoded by SA_RS06085. MetaNetX MNXR27650.
- 12-methyl-3-hydroxy-tetra-decanoyl-ACP => 12-methyl-trans-tetra-dec-2-enoyl-ACP + Water in the cytosol. 12-methyl-3-hydroxy-tetra-decanoyl-ACP hydro-lyase (EC 4.2.1.59), no gene assigned. MetaNetX MNXR27651.
- 12-methyl-trans-tetra-dec-2-enoyl-ACP + proton + Nicotinamide adenine dinucleotide - reduced => 12-methyl-tetra-decanoyl-ACP + Nicotinamide adenine dinucleotide in the cytosol. 12-methyl-trans-tetra-dec-2-enoyl-ACPNAD+ oxidoreductase (A-specific) (EC 1.3.1.9), encoded by SA_RS04915. MetaNetX MNXR27711.
- 12-methyl-tetra-decanoyl-ACP + proton + Malonyl-[acyl-carrier protein] => 14-methyl-3-oxo-hexa-decanoyl-ACP + acyl carrier protein + Carbon dioxide in the cytosol. 12-methyl-tetra-decanoyl-ACPmalonyl-[acyl-carrier-protein] C-acyltransferase (decarboxylating) (EC 2.3.1.41), encoded by SA_RS04785 and SA_RS04780. MetaNetX MNXR47559.
- 14-methyl-3-oxo-hexa-decanoyl-ACP + proton + Nicotinamide adenine dinucleotide phosphate - reduced <=> 14-methyl-3-hydroxy-hexa-decanoyl-ACP + Nicotinamide adenine dinucleotide phosphate in the cytosol. 14-methyl-3-oxo-hexa-decanoyl-ACPNADP+ oxidoreductase (EC 1.1.1.100), encoded by SA_RS06085. MetaNetX MNXR27654.
- 14-methyl-3-hydroxy-hexa-decanoyl-ACP => 14-methyl-trans-hexa-dec-2-enoyl-ACP + Water in the cytosol. 14-methyl-3-hydroxy-hexa-decanoyl-ACP hydro-lyase (EC 4.2.1.59), no gene assigned. MetaNetX MNXR27655.
- 14-methyl-trans-hexa-dec-2-enoyl-ACP + proton + Nicotinamide adenine dinucleotide - reduced => 14-methyl-hexa-decanoyl-ACP + Nicotinamide adenine dinucleotide in the cytosol. 14-methyl-trans-hexa-dec-2-enoyl-ACPNAD+ oxidoreductase (A-specific) (EC 1.3.1.9), encoded by SA_RS04915. MetaNetX MNXR27712.
- proton + Nicotinamide adenine dinucleotide - reduced + trans-Oct-2-enoyl-CoA => Nicotinamide adenine dinucleotide + Octanoyl-CoA (n-C8:0CoA) in the cytosol. acyl-CoA dehydrogenase (octanoyl-CoA), reversed (EC 1.3.8.7, 1.3.8.8), encoded by SA_RS01020 or SA_RS11955. MetaNetX MNXR415.
- trans-Dec-2-enoyl-CoA + proton + Nicotinamide adenine dinucleotide - reduced => Decanoyl-CoA (n-C10:0CoA) + Nicotinamide adenine dinucleotide in the cytosol. acyl-CoA dehydrogenase (decanoyl-CoA), reversed (EC 1.3.8.7, 1.3.8.8), encoded by SA_RS11955 or SA_RS01020. MetaNetX MNXR417.
- trans-Dodec-2-enoyl-CoA + proton + Nicotinamide adenine dinucleotide - reduced => Dodecanoyl-CoA (n-C12:0CoA) + Nicotinamide adenine dinucleotide in the cytosol. acyl-CoA dehydrogenase (dodecanoyl-CoA), reversed (EC 1.3.8.7, 1.3.8.8), encoded by SA_RS11955 or SA_RS01020. MetaNetX MNXR419.
- proton + Nicotinamide adenine dinucleotide - reduced + trans-Tetradec-2-enoyl-CoA => Nicotinamide adenine dinucleotide + Tetradecanoyl-CoA (n-C14:0CoA) in the cytosol. acyl-CoA dehydrogenase (tetradecanoyl-CoA), reversed (EC 1.3.8.7, 1.3.8.8), encoded by SA_RS01020 or SA_RS11955. MetaNetX MNXR421.
- proton + trans-Hexadec-2-enoyl-CoA + Nicotinamide adenine dinucleotide - reduced => Nicotinamide adenine dinucleotide + Palmitoyl-CoA (n-C16:0CoA) in the cytosol. acyl-CoA dehydrogenase (hexadecanoyl-CoA), irreversible (EC 1.3.8.7, 1.3.8.8), encoded by SA_RS01020 or SA_RS11955. MetaNetX MNXR423.
- 10-methyl-trans-undec-2-enoyl-ACP + proton + Nicotinamide adenine dinucleotide - reduced => 10-methyl-undecanoyl-ACP + Nicotinamide adenine dinucleotide in the cytosol. 10-methyl-trans-undec-2-enoyl-ACPNAD+ oxidoreductase (A-specific) (EC 1.3.1.9), encoded by SA_RS04915. MetaNetX MNXR27722.
- 10-methyl-undecanoyl-ACP + proton + Malonyl-[acyl-carrier protein] => 12-methyl-3-oxo-tridecanoyl-ACP + acyl carrier protein + Carbon dioxide in the cytosol. 10-methyl-undecanoyl-ACPmalonyl-[acyl-carrier-protein] C-acyltransferase (decarboxylating) (EC 2.3.1.41), encoded by SA_RS04785 and SA_RS04780. MetaNetX MNXR47572.
- 12-methyl-3-oxo-tridecanoyl-ACP + proton + Nicotinamide adenine dinucleotide phosphate - reduced <=> 12-methyl-3-hydroxy-tridecanoyl-ACP + Nicotinamide adenine dinucleotide phosphate in the cytosol. 12-methyl-3-oxo-tridecanoyl-ACPNADP+ oxidoreductase (EC 1.1.1.100), encoded by SA_RS06085. MetaNetX MNXR27700.
- 12-methyl-trans-tridec-2-enoyl-ACP + proton + Nicotinamide adenine dinucleotide - reduced => 12-methyl-tridecanoyl-ACP + Nicotinamide adenine dinucleotide in the cytosol. 12-methyl-trans-tridec-2-enoyl-ACPNAD+ oxidoreductase (A-specific) (EC 1.3.1.9), encoded by SA_RS04915. MetaNetX MNXR27723.
- 12-methyl-tridecanoyl-ACP + proton + Malonyl-[acyl-carrier protein] => 14-methyl-3-oxo-pentadecanoyl-ACP + acyl carrier protein + Carbon dioxide in the cytosol. 12-methyl-tridecanoyl-ACPmalonyl-[acyl-carrier-protein] C-acyltransferase (decarboxylating) (EC 2.3.1.41), encoded by SA_RS04785 and SA_RS04780. MetaNetX MNXR47573.
- 14-methyl-3-oxo-pentadecanoyl-ACP + proton + Nicotinamide adenine dinucleotide phosphate - reduced <=> 14-methyl-3-hydroxy-pentadecanoyl-ACP + Nicotinamide adenine dinucleotide phosphate in the cytosol. 14-methyl-3-oxo-pentadecanoyl-ACPNADP+ oxidoreductase (EC 1.1.1.100), encoded by SA_RS06085. MetaNetX MNXR27704.
- 14-methyl-trans-pentadec-2-enoyl-ACP + proton + Nicotinamide adenine dinucleotide - reduced => 14-methyl-pentadecanoyl-ACP + Nicotinamide adenine dinucleotide in the cytosol. 14-methyl-trans-pentadec-2-enoyl-ACPNAD+ oxidoreductase (A-specific) (EC 1.3.1.9), encoded by SA_RS04915. MetaNetX MNXR27724.
- 4-methyl-trans-pent-2-enoyl-ACP + proton + Nicotinamide adenine dinucleotide - reduced => 4-methyl-pentanoyl-ACP + Nicotinamide adenine dinucleotide in the cytosol. 4-methyl-trans-pent-2-enoyl-ACPNAD+ oxidoreductase (A-specific) (EC 1.3.1.9), encoded by SA_RS04915. MetaNetX MNXR27719.
- 4-methyl-pentanoyl-ACP + proton + Malonyl-[acyl-carrier protein] => 6-methyl-3-oxo-heptanoyl-ACP + acyl carrier protein + Carbon dioxide in the cytosol. 4-methyl-pentanoyl-ACPmalonyl-[acyl-carrier-protein] C-acyltransferase (decarboxylating) (EC 2.3.1.41), encoded by SA_RS04780 and SA_RS04785. MetaNetX MNXR47569.
- 6-methyl-3-oxo-heptanoyl-ACP + proton + Nicotinamide adenine dinucleotide phosphate - reduced <=> 6-methyl-3-hydroxy-heptanoyl-ACP + Nicotinamide adenine dinucleotide phosphate in the cytosol. 6-methyl-3-oxo-heptanoyl-ACPNADP+ oxidoreductase (EC 1.1.1.100), encoded by SA_RS06085. MetaNetX MNXR27688.
- 6-methyl-trans-hept-2-enoyl-ACP + proton + Nicotinamide adenine dinucleotide - reduced => 6-methyl-heptanoyl-ACP + Nicotinamide adenine dinucleotide in the cytosol. 6-methyl-trans-hept-2-enoyl-ACPNAD+ oxidoreductase (A-specific) (EC 1.3.1.9), encoded by SA_RS04915. MetaNetX MNXR27720.
- 6-methyl-heptanoyl-ACP + proton + Malonyl-[acyl-carrier protein] => 8-methyl-3-oxo-nonanoyl-ACP + acyl carrier protein + Carbon dioxide in the cytosol. 6-methyl-heptanoyl-ACPmalonyl-[acyl-carrier-protein] C-acyltransferase (decarboxylating) (EC 2.3.1.41), encoded by SA_RS04785 and SA_RS04780. MetaNetX MNXR47570.
- 8-methyl-3-oxo-nonanoyl-ACP + proton + Nicotinamide adenine dinucleotide phosphate - reduced <=> 8-methyl-3-hydroxy-nonanoyl-ACP + Nicotinamide adenine dinucleotide phosphate in the cytosol. 8-methyl-3-oxo-nonanoyl-ACPNADP+ oxidoreductase (EC 1.1.1.100), encoded by SA_RS06085. MetaNetX MNXR27692.
- 8-methyl-trans-non-2-enoyl-ACP + proton + Nicotinamide adenine dinucleotide - reduced => 8-methyl-nonanoyl-ACP + Nicotinamide adenine dinucleotide in the cytosol. 8-methyl-trans-non-2-enoyl-ACPNAD+ oxidoreductase (A-specific) (EC 1.3.1.9), encoded by SA_RS04915. MetaNetX MNXR27721.
- 8-methyl-nonanoyl-ACP + proton + Malonyl-[acyl-carrier protein] => 10-methyl-3-oxo-undecanoyl-ACP + acyl carrier protein + Carbon dioxide in the cytosol. 8-methyl-nonanoyl-ACPmalonyl-[acyl-carrier-protein] C-acyltransferase (decarboxylating) (EC 2.3.1.41), encoded by SA_RS04785 and SA_RS04780. MetaNetX MNXR47571.
- 10-methyl-3-oxo-undecanoyl-ACP + proton + Nicotinamide adenine dinucleotide phosphate - reduced <=> 10-methyl-3-hydroxy-undecanoyl-ACP + Nicotinamide adenine dinucleotide phosphate in the cytosol. 10-methyl-3-oxo-undecanoyl-ACPNADP+ oxidoreductase (EC 1.1.1.100), encoded by SA_RS06085. MetaNetX MNXR27696.
- 2-methylcrotonoyl-CoA(4-) + Water <=> (2S,3S)-3-hydroxy-2-methylbutanoyl-CoA(4-) in the cytosol. 2-Methylprop-2-enoyl-CoA (2-Methylbut-2-enoyl-CoA) (EC 4.2.1.17), encoded by SA_RS01315. MetaNetX MNXR1873.
- (2S,3S)-3-hydroxy-2-methylbutanoyl-CoA(4-) + Nicotinamide adenine dinucleotide <=> 2-methylacetoacetyl-CoA(4-) + proton + Nicotinamide adenine dinucleotide - reduced in the cytosol. 3-hydroxyacyl-CoA dehydrogenase (2-Methylacetoacetyl-CoA) (EC 1.1.1.35), encoded by SA_RS01315 and (SA_RS01315 or SA_RS12280). MetaNetX MNXR2909.
- ATP + Coenzyme A + tetradecanoate (n-C14:0) => AMP + Diphosphate + Tetradecanoyl-CoA (n-C14:0CoA) in the cytosol. Fatty-Acid- Coenzyme A Ligase (Tetradecanoate) (EC 6.2.1.3), encoded by SA_RS01040 or SA_RS01325 or SA_RS03090.
- ATP + Coenzyme A + Hexadecanoate (n-C16:0) => AMP + Palmitoyl-CoA (n-C16:0CoA) + Diphosphate in the cytosol. C160 Fatty Acid Activation (EC 6.2.1.3), encoded by SA_RS01325 or SA_RS01040 or SA_RS03090.
- ATP + Coenzyme A + Hexadecenoate (n-C16:1) <=> AMP + Hexadecenoyl-CoA (n-C16:1CoA) + Diphosphate in the cytosol. Fatty-Acid- Coenzyme A Ligase (Hexadecenoate), encoded by SA_RS01040 or SA_RS01325 or SA_RS03090. MetaNetX MNXR99156.
- ATP + Coenzyme A + octadecanoate (n-C18:0) => AMP + Diphosphate + Stearoyl-CoA (n-C18:0CoA) in the cytosol. C180 Fatty Acid Activation (EC 6.2.1.3), encoded by SA_RS03090 or SA_RS01325 or SA_RS01040.
- ATP + Coenzyme A + octadecenoate (n-C18:1) => AMP + Octadecenoyl-CoA (n-C18:1CoA) + Diphosphate in the cytosol. C181 Fatty Acid Activation (EC 6.2.1.3), encoded by SA_RS03090 or SA_RS01325 or SA_RS01040.
- ATP + Coenzyme A + Fatty acid (Anteiso-C15:0) <=> fa4coa,Anteiso-C15:0 CoA Anteisopentadecanoyl-CoA + AMP + Diphosphate in the cytosol. fatty-acid--CoA ligase (ANTEISO15) (EC 6.2.1.3), encoded by SA_RS03090 or SA_RS01040 or SA_RS01325. MetaNetX MNXR27602.
- ATP + Coenzyme A + Fatty acid (Anteiso-C17:0) <=> fa12coa,Anteiso-C17:0 CoA Anteisoheptadecanoyl-CoA + AMP + Diphosphate in the cytosol. fatty-acid--CoA ligase (ANTEISO17) (EC 6.2.1.3), encoded by SA_RS01040 or SA_RS01325 or SA_RS03090. MetaNetX MNXR27605.
- ATP + Coenzyme A + Fatty acid (Iso-C14:0) <=> AMP + fa1coa,Iso-C14:0 CoA Isotetradecanoyl-CoA + Diphosphate in the cytosol. fatty-acid--CoA ligase (ISO14) (EC 6.2.1.3), encoded by SA_RS03090 or SA_RS01040 or SA_RS01325. MetaNetX MNXR27601.
- ATP + Coenzyme A + Fatty acid (Iso-C15:0) <=> AMP + fa3coa,Iso-C15:0 CoA Isopentadecanoyl-CoA + Diphosphate in the cytosol. fatty-acid--CoA ligase (ISO15) (EC 6.2.1.3), encoded by SA_RS03090 or SA_RS01040 or SA_RS01325. MetaNetX MNXR27603.
- ATP + Coenzyme A + Fatty acid (iso-C16:0) <=> AMP + fa6coa,Iso-C16:0 CoA Isohexadecanoyl-CoA + Diphosphate in the cytosol. fatty-acid--CoA ligase (ISO16) (EC 6.2.1.3), encoded by SA_RS01325 or SA_RS01040 or SA_RS03090. MetaNetX MNXR27604.
- ATP + Coenzyme A + Fatty acid (Iso-C17:0) <=> AMP + fa11coa, Iso-C17:0 CoA Isoheptadecanoyl-CoA + Diphosphate in the cytosol. fatty-acid--CoA ligase (ISO17) (EC 6.2.1.3), encoded by SA_RS03090 or SA_RS01325 or SA_RS01040. MetaNetX MNXR27606.
- Acetoacetyl-CoA + proton + Nicotinamide adenine dinucleotide - reduced <=> (S)-3-hydroxybutanoyl-CoA(4-) + Nicotinamide adenine dinucleotide in the cytosol. 3-hydroxyacyl-CoA dehydrogenase (acetoacetyl-CoA) (EC 1.1.1.35), encoded by (SA_RS01315 or SA_RS12280) and SA_RS01315. MetaNetX MNXR2899.
- 3-Oxohexanoyl-CoA + proton + Nicotinamide adenine dinucleotide - reduced <=> (S)-3-Hydroxyhexanoyl-CoA + Nicotinamide adenine dinucleotide in the cytosol. 3-hydroxyacyl-CoA dehydrogenase (3-oxohexanoyl-CoA) (EC 1.1.1.35), encoded by (SA_RS01315 or SA_RS12280) and SA_RS01315. MetaNetX MNXR2901.
- 3-Oxooctanoyl-CoA + proton + Nicotinamide adenine dinucleotide - reduced <=> (S)-3-Hydroxyoctanoyl-CoA + Nicotinamide adenine dinucleotide in the cytosol. 3-hydroxyacyl-CoA dehydrogenase (3-oxooctanoyl-CoA) (EC 1.1.1.35), encoded by (SA_RS12280 or SA_RS01315) and SA_RS01315. MetaNetX MNXR2902.
- 3-Oxodecanoyl-CoA + proton + Nicotinamide adenine dinucleotide - reduced <=> (S)-3-Hydroxydecanoyl-CoA + Nicotinamide adenine dinucleotide in the cytosol. 3-hydroxyacyl-CoA dehydrogenase (3-oxodecanoyl-CoA) (EC 1.1.1.35), encoded by SA_RS01315 and (SA_RS01315 or SA_RS12280). MetaNetX MNXR2903.
- 3-Oxododecanoyl-CoA + proton + Nicotinamide adenine dinucleotide - reduced <=> (S)-3-Hydroxydodecanoyl-CoA + Nicotinamide adenine dinucleotide in the cytosol. 3-hydroxyacyl-CoA dehydrogenase (3-oxododecanoyl-CoA) (EC 1.1.1.35), encoded by (SA_RS12280 or SA_RS01315) and SA_RS01315. MetaNetX MNXR2904.
- 3-Oxotetradecanoyl-CoA + proton + Nicotinamide adenine dinucleotide - reduced <=> (S)-3-Hydroxytetradecanoyl-CoA + Nicotinamide adenine dinucleotide in the cytosol. 3-hydroxyacyl-CoA dehydrogenase (3-oxotetradecanoyl-CoA) (EC 1.1.1.35), encoded by SA_RS01315 and (SA_RS01315 or SA_RS12280). MetaNetX MNXR2905.
- 3-oxopalmitoyl-CoA(4-) + proton + Nicotinamide adenine dinucleotide - reduced <=> (S)-3-Hydroxyhexadecanoyl-CoA + Nicotinamide adenine dinucleotide in the cytosol. 3-hydroxyacyl-CoA dehydrogenase (3-oxohexadecanoyl-CoA) (EC 1.1.1.35), encoded by (SA_RS01315 or SA_RS12280) and SA_RS01315. MetaNetX MNXR2906.
- (3S)-3-Hydroxyadipyl-CoA + Nicotinamide adenine dinucleotide => proton + Nicotinamide adenine dinucleotide - reduced + 3-Oxoadipyl-CoA in the cytosol. 3-hydroxyadipyl-CoA dehydrogenase (NADH) (EC 1.1.1.35), encoded by (SA_RS12280 or SA_RS01315) and SA_RS01315. MetaNetX MNXR60328.
- Acetyl-ACP + proton + Malonyl-[acyl-carrier protein] => acyl carrier protein + Acetoacetyl-ACP + Carbon dioxide in the cytosol. beta-ketoacyl-ACP synthase (EC 2.3.1.41), encoded by SA_RS04785 and SA_RS04780. MetaNetX MNXR83172.
- Acetoacetyl-ACP + proton + Nicotinamide adenine dinucleotide phosphate - reduced <=> (3R)-3-Hydroxyacyl-[acyl-carrier protein] + Nicotinamide adenine dinucleotide phosphate in the cytosol. 3-oxoacyl-[acyl-carrier-protein] reductase (n-C4:0) (EC 1.1.1.100), encoded by SA_RS06085. MetaNetX MNXR74285.
- (3R)-3-Hydroxyacyl-[acyl-carrier protein] => But-2-enoyl-[acyl-carrier protein] + Water in the cytosol. 3-hydroxyacyl-[acyl-carrier-protein] dehydratase (n-C4:0) (EC 4.2.1.59), no gene assigned. MetaNetX MNXR71008.
- But-2-enoyl-[acyl-carrier protein] + proton + Nicotinamide adenine dinucleotide - reduced => Butyryl-ACP (n-C4:0ACP) + Nicotinamide adenine dinucleotide in the cytosol. enoyl-[acyl-carrier-protein] reductase (NADH) (n-C4:0) (EC 1.3.1.9), encoded by SA_RS04915.
- Butyryl-ACP (n-C4:0ACP) + proton + Malonyl-[acyl-carrier protein] => 3-Oxohexanoyl-[acyl-carrier protein] + acyl carrier protein + Carbon dioxide in the cytosol. 3-oxoacyl-[acyl-carrier-protein] synthase (n-C6:0) (EC 2.3.1.41), encoded by SA_RS04780 and SA_RS04785. MetaNetX MNXR81385.
- 3-Oxohexanoyl-[acyl-carrier protein] + proton + Nicotinamide adenine dinucleotide phosphate - reduced <=> (R)-3-Hydroxyhexanoyl-[acyl-carrier protein] + Nicotinamide adenine dinucleotide phosphate in the cytosol. 3-oxoacyl-[acyl-carrier-protein] reductase (n-C6:0) (EC 1.1.1.100), encoded by SA_RS06085. MetaNetX MNXR68190.
- (R)-3-Hydroxyhexanoyl-[acyl-carrier protein] => Water + trans-Hex-2-enoyl-[acyl-carrier protein] in the cytosol. 3-hydroxyacyl-[acyl-carrier-protein] dehydratase (n-C6:0) (EC 4.2.1.59), no gene assigned. MetaNetX MNXR68177.
- proton + Nicotinamide adenine dinucleotide - reduced + trans-Hex-2-enoyl-[acyl-carrier protein] => Hexanoyl-ACP (n-C6:0ACP) + Nicotinamide adenine dinucleotide in the cytosol. enoyl-[acyl-carrier-protein] reductase (NADH) (n-C6:0) (EC 1.3.1.9), encoded by SA_RS04915. MetaNetX MNXR68780.
- proton + Hexanoyl-ACP (n-C6:0ACP) + Malonyl-[acyl-carrier protein] => 3-Oxooctanoyl-[acyl-carrier protein] + acyl carrier protein + Carbon dioxide in the cytosol. 3-oxoacyl-[acyl-carrier-protein] synthase (n-C8:0) (EC 2.3.1.41), encoded by SA_RS04785 and SA_RS04780. MetaNetX MNXR81386.
- 3-Oxooctanoyl-[acyl-carrier protein] + proton + Nicotinamide adenine dinucleotide phosphate - reduced <=> (R)-3-Hydroxyoctanoyl-[acyl-carrier protein] + Nicotinamide adenine dinucleotide phosphate in the cytosol. 3-oxoacyl-[acyl-carrier-protein] reductase (n-C8:0) (EC 1.1.1.100), encoded by SA_RS06085. MetaNetX MNXR68191.
- (R)-3-Hydroxyoctanoyl-[acyl-carrier protein] => Water + trans-Oct-2-enoyl-[acyl-carrier protein] in the cytosol. 3-hydroxyacyl-[acyl-carrier-protein] dehydratase (n-C8:0) (EC 4.2.1.59), no gene assigned. MetaNetX MNXR68178.
- proton + Nicotinamide adenine dinucleotide - reduced + trans-Oct-2-enoyl-[acyl-carrier protein] => Nicotinamide adenine dinucleotide + Octanoyl-ACP (n-C8:0ACP) in the cytosol. enoyl-[acyl-carrier-protein] reductase (NADH) (n-C8:0) (EC 1.3.1.9), encoded by SA_RS04915. MetaNetX MNXR68782.
- proton + Malonyl-[acyl-carrier protein] + Octanoyl-ACP (n-C8:0ACP) => 3-Oxodecanoyl-[acyl-carrier protein] + acyl carrier protein + Carbon dioxide in the cytosol. 3-oxoacyl-[acyl-carrier-protein] synthase (n-C10:0) (EC 2.3.1.41), encoded by SA_RS04780 and SA_RS04785. MetaNetX MNXR81380.
- 3-Oxodecanoyl-[acyl-carrier protein] + proton + Nicotinamide adenine dinucleotide phosphate - reduced <=> (R)-3-Hydroxydecanoyl-[acyl-carrier protein] + Nicotinamide adenine dinucleotide phosphate in the cytosol. 3-oxoacyl-[acyl-carrier-protein] reductase (n-C10:0) (EC 1.1.1.100), encoded by SA_RS06085. MetaNetX MNXR68183.
- (R)-3-Hydroxydecanoyl-[acyl-carrier protein] => Water + trans-Dec-2-enoyl-[acyl-carrier protein] in the cytosol. 3-hydroxyacyl-[acyl-carrier-protein] dehydratase (n-C10:0) (EC 4.2.1.59), no gene assigned. MetaNetX MNXR68167.
- proton + Nicotinamide adenine dinucleotide - reduced + trans-Dec-2-enoyl-[acyl-carrier protein] => Decanoyl-ACP (n-C10:0ACP) + Nicotinamide adenine dinucleotide in the cytosol. enoyl-[acyl-carrier-protein] reductase (NADH) (n-C10:0) (EC 1.3.1.9), encoded by SA_RS04915. MetaNetX MNXR68768.
- Decanoyl-ACP (n-C10:0ACP) + proton + Malonyl-[acyl-carrier protein] => 3-Oxododecanoyl-[acyl-carrier protein] + acyl carrier protein + Carbon dioxide in the cytosol. 3-oxoacyl-[acyl-carrier-protein] synthase (n-C12:0) (EC 2.3.1.41), encoded by SA_RS04785 and SA_RS04780. MetaNetX MNXR81381.
- 3-Oxododecanoyl-[acyl-carrier protein] + proton + Nicotinamide adenine dinucleotide phosphate - reduced <=> (R)-3-Hydroxydodecanoyl-[acyl-carrier protein] + Nicotinamide adenine dinucleotide phosphate in the cytosol. 3-oxoacyl-[acyl-carrier-protein] reductase (n-C12:0) (EC 1.1.1.100), encoded by SA_RS06085. MetaNetX MNXR68184.
- (R)-3-Hydroxydodecanoyl-[acyl-carrier protein] => Water + trans-Dodec-2-enoyl-[acyl-carrier protein] in the cytosol. 3-hydroxyacyl-[acyl-carrier-protein] dehydratase (n-C12:0) (EC 4.2.1.59), no gene assigned. MetaNetX MNXR68168.
- proton + Nicotinamide adenine dinucleotide - reduced + trans-Dodec-2-enoyl-[acyl-carrier protein] => Dodecanoyl-ACP (n-C12:0ACP) + Nicotinamide adenine dinucleotide in the cytosol. enoyl-[acyl-carrier-protein] reductase (NADH) (n-C12:0) (EC 1.3.1.9), encoded by SA_RS04915. MetaNetX MNXR68770.
- Dodecanoyl-ACP (n-C12:0ACP) + proton + Malonyl-[acyl-carrier protein] => 3-Oxotetradecanoyl-[acyl-carrier protein] + acyl carrier protein + Carbon dioxide in the cytosol. 3-oxoacyl-[acyl-carrier-protein] synthase (n-C14:0) (EC 2.3.1.41), encoded by SA_RS04785 and SA_RS04780. MetaNetX MNXR81382.
- 3-Oxotetradecanoyl-[acyl-carrier protein] + proton + Nicotinamide adenine dinucleotide phosphate - reduced <=> (R)-3-Hydroxytetradecanoyl-[acyl-carrier protein] + Nicotinamide adenine dinucleotide phosphate in the cytosol. 3-oxoacyl-[acyl-carrier-protein] reductase (n-C14:0) (EC 1.1.1.100), encoded by SA_RS06085. MetaNetX MNXR68185.
- (R)-3-Hydroxytetradecanoyl-[acyl-carrier protein] => Water + trans-Tetradec-2-enoyl-[acyl-carrier protein] in the cytosol. 3-hydroxyacyl-[acyl-carrier-protein] dehydratase (n-C14:0) (EC 4.2.1.59), no gene assigned. MetaNetX MNXR68170.
- proton + Nicotinamide adenine dinucleotide - reduced + trans-Tetradec-2-enoyl-[acyl-carrier protein] => Myristoyl-ACP (n-C14:0ACP) + Nicotinamide adenine dinucleotide in the cytosol. enoyl-[acyl-carrier-protein] reductase (NADH) (n-C14:0) (EC 1.3.1.9), encoded by SA_RS04915. MetaNetX MNXR68773.
- proton + Malonyl-[acyl-carrier protein] + Myristoyl-ACP (n-C14:0ACP) => 3-Oxohexadecanoyl-[acyl-carrier protein] + acyl carrier protein + Carbon dioxide in the cytosol. 3-oxoacyl-[acyl-carrier-protein] synthase (n-C16:0) (EC 2.3.1.41), encoded by SA_RS04780 and SA_RS04785. MetaNetX MNXR81383.
- 3-Oxohexadecanoyl-[acyl-carrier protein] + proton + Nicotinamide adenine dinucleotide phosphate - reduced <=> R-3-hydroxypalmitoyl-[acyl-carrier protein] + Nicotinamide adenine dinucleotide phosphate in the cytosol. 3-oxoacyl-[acyl-carrier-protein] reductase (n-C16:0) (EC 1.1.1.100), encoded by SA_RS06085. MetaNetX MNXR68186.
- R-3-hydroxypalmitoyl-[acyl-carrier protein] => Water + trans-Hexadec-2-enoyl-[acyl-carrier protein] in the cytosol. 3-hydroxyacyl-[acyl-carrier-protein] dehydratase (n-C16:0) (EC 4.2.1.59), no gene assigned. MetaNetX MNXR68172.
- proton + Nicotinamide adenine dinucleotide - reduced + trans-Hexadec-2-enoyl-[acyl-carrier protein] => Nicotinamide adenine dinucleotide + Palmitoyl-ACP (n-C16:0ACP) in the cytosol. enoyl-[acyl-carrier-protein] reductase (NADH) (n-C16:0) (EC 1.3.1.9), encoded by SA_RS04915. MetaNetX MNXR74372.
- proton + Malonyl-[acyl-carrier protein] + Palmitoyl-ACP (n-C16:0ACP) => 3-Oxooctadecanoyl-[acyl-carrier protein] + acyl carrier protein + Carbon dioxide in the cytosol. 3-oxoacyl-[acyl-carrier-protein] synthase (n-C18:0) (EC 2.3.1.41), encoded by SA_RS04785 and SA_RS04780. MetaNetX MNXR79893.
- 3-Oxooctadecanoyl-[acyl-carrier protein] + proton + Nicotinamide adenine dinucleotide phosphate - reduced <=> (R)-3-Hydroxyoctadecanoyl-[acyl-carrier protein] + Nicotinamide adenine dinucleotide phosphate in the cytosol. 3-oxoacyl-[acyl-carrier-protein] reductase (n-C18:0) (EC 1.1.1.100), encoded by SA_RS06085. MetaNetX MNXR27735.
- (R)-3-Hydroxyoctadecanoyl-[acyl-carrier protein] => Water + trans-octadec-2-enoyl-[acyl-carrier protein] in the cytosol. 3-hydroxyacyl-[acyl-carrier-protein] dehydratase (n-C18:0) (EC 4.2.1.59), no gene assigned. MetaNetX MNXR27736.
- proton + Nicotinamide adenine dinucleotide - reduced + trans-octadec-2-enoyl-[acyl-carrier protein] => Nicotinamide adenine dinucleotide + Octadecanoyl-ACP (n-C18:0ACP) in the cytosol. enoyl-[acyl-carrier-protein] reductase (NADH) (n-C18:0) (EC 1.3.1.9), encoded by SA_RS04915. MetaNetX MNXR27738.